# Metabolic pathways - Momordica charantia (bitter melon) (part 8 of 13)
KEGG pathway mcha01100
Organism: Momordica charantia (bitter melon) (Eukaryotes > Plants > Eudicots > Cucumber family)
Derived from the reference map by orthology, which does not show that the pathway is active here.

Further reactions:
* Starch <=> Maltodextrin. Starch + n H2O <=> (n+1) Maltodextrin (R11261, EC 3.2.1.68). Catalysed by isoamylase: ISA3 (111004593), ISA1 (111006927), DBE1 (111018448).
* L-Threonine <=> 2-Oxobutanoate. L-Threonine <=> 2-Oxobutanoate + Ammonia (R00996, EC 4.3.1.19). Catalysed by threonine dehydratase: 111013550, 111013758.
* L-Tyrosine <=> Tyramine. L-Tyrosine <=> Tyramine + CO2 (R00736, EC 4.1.1.28). Catalysed by aromatic-L-amino-acid/L-tryptophan decarboxylase: AAS.
* (2R)-3-Sulfolactate <=> 3-Sulfopyruvate. (2R)-3-Sulfolactate + NAD+ <=> 3-Sulfopyruvate + NADH + H+ (R07136, EC 1.1.1.37). Catalysed by malate dehydrogenase: C-NAD-MDH1, 111014482; malate dehydrogenase: 111005763, MDH, 111012865.
* O-Phospho-L-homoserine <=> L-Threonine. O-Phospho-L-homoserine + H2O <=> L-Threonine + Orthophosphate (R01466, EC 4.2.3.1). Catalysed by threonine synthase: MTO2 (111016494), 111017808, 111021858.
* L-Serine <=> Pyruvate. L-Serine <=> Pyruvate + Ammonia (R00220, EC 4.3.1.19). Catalysed by threonine dehydratase: 111013550, 111013758.
* 8-Amino-7-(carboxyamino)nonanoate <=> Dethiobiotin. 8-Amino-7-(carboxyamino)nonanoate + ATP <=> Dethiobiotin + ADP + Orthophosphate (R12934, EC 6.3.3.3). Catalysed by bifunctional dethiobiotin synthetase / spermidine---8-amino-7-oxononanoate transaminase: BIO1.
* Formononetin <=> 2'-Hydroxyformononetin. Formononetin + [Reduced NADPH---hemoprotein reductase] + Oxygen <=> 2'-Hydroxyformononetin + [Oxidized NADPH---hemoprotein reductase] + H2O (R06560, EC 1.14.14.89, 1.14.14.90). Catalysed by isoflavone/4'-methoxyisoflavone 2'-hydroxylase: 111005286, 111017882.
* N-Acetyl-alpha-D-galactosamine 1-phosphate <=> UDP-N-acetyl-D-galactosamine. UTP + N-Acetyl-alpha-D-galactosamine 1-phosphate <=> Diphosphate + UDP-N-acetyl-D-galactosamine (R10183, EC 2.7.7.83). Catalysed by UDP-N-acetylglucosamine/UDP-N-acetylgalactosamine diphosphorylase: 111015829.
* Testosterone <=> Dihydrotestosterone. Dihydrotestosterone + NADP+ <=> Testosterone + NADPH + H+ (R02497, EC 1.3.1.22). Catalysed by 3-oxo-5-alpha-steroid 4-dehydrogenase 3 / polyprenol reductase: 111007527.
* 1D-myo-Inositol 1,3,4,5-tetrakisphosphate <=> 1D-myo-Inositol 1,3,4-trisphosphate. 1D-myo-Inositol 1,3,4,5-tetrakisphosphate + H2O <=> 1D-myo-Inositol 1,3,4-trisphosphate + Orthophosphate (R03430, EC 3.1.3.56). Catalysed by type I inositol polyphosphate 5-phosphatase IP5P1/2: IP5PII (111022641).
* 1D-myo-Inositol 1,3,4-trisphosphate <=> D-myo-Inositol 3,4-bisphosphate. 1D-myo-Inositol 1,3,4-trisphosphate + H2O <=> D-myo-Inositol 3,4-bisphosphate + Orthophosphate (R03427, EC 3.1.3.57). Catalysed by 3'(2'), 5'-bisphosphate nucleotidase / inositol polyphosphate 1-phosphatase: 111005385.
* 1D-myo-Inositol 3-phosphate <=> myo-Inositol. 1D-myo-Inositol 3-phosphate + H2O <=> myo-Inositol + Orthophosphate (R01187, EC 3.1.3.25). Catalysed by myo-inositol-1(or 4)-monophosphatase: IMPL1 (111012567); inositol-phosphate phosphatase / L-galactose 1-phosphate phosphatase: 111005250, 111012748; inositol-phosphate phosphatase / L-galactose 1-phosphate phosphatase / histidinol-phosphatase: IMPL2.
* L-Arginine <=> Agmatine. L-Arginine <=> Agmatine + CO2 (R00566, EC 4.1.1.19). Catalysed by arginine decarboxylase: ADC2 (111015430).
* N4-Acetylaminobutanal <=> 4-Acetamidobutanoate. N4-Acetylaminobutanal + NAD+ + H2O <=> 4-Acetamidobutanoate + NADH + H+ (R05050, EC 1.2.1.3). Catalysed by aldehyde dehydrogenase (NAD+): ALDH3H1, ALDH2B4, ALDH3F1, 111017407, 111025564; aldehyde dehydrogenase family 7 member A1: ALDH7B4.
* 5-Hydroxy-L-tryptophan <=> Serotonin. 5-Hydroxy-L-tryptophan <=> Serotonin + CO2 (R02701, EC 4.1.1.28). Catalysed by aromatic-L-amino-acid/L-tryptophan decarboxylase: AAS.
* 3,4-Dihydroxy-L-phenylalanine <=> Dopamine. 3,4-Dihydroxy-L-phenylalanine <=> Dopamine + CO2 (R02080, EC 4.1.1.28). Catalysed by aromatic-L-amino-acid/L-tryptophan decarboxylase: AAS.
* Adenylyl sulfate <=> 3'-Phosphoadenylyl sulfate. ATP + Adenylyl sulfate <=> ADP + 3'-Phosphoadenylyl sulfate (R00509, EC 2.7.1.25). Catalysed by adenylylsulfate kinase: APK4 (111005892), 111017750, APK3 (111022948); 3'-phosphoadenosine 5'-phosphosulfate synthase: APS2, APS1, 111009889.
* (R)-2-Methylmalate <=> 2-Methylmaleate. (R)-2-Methylmalate <=> 2-Methylmaleate + H2O (R03896, EC 4.2.1.35). Catalysed by 3-isopropylmalate/(R)-2-methylmalate dehydratase large subunit: IIL1.
* 2-Methylmaleate <=> D-erythro-3-Methylmalate. 2-Methylmaleate + H2O <=> D-erythro-3-Methylmalate (R03898, EC 4.2.1.35). Catalysed by 3-isopropylmalate/(R)-2-methylmalate dehydratase large subunit: IIL1.
* D-erythro-3-Methylmalate <=> 2-Oxobutanoate. 2-Oxobutanoate + CO2 + NADH + H+ <=> D-erythro-3-Methylmalate + NAD+ (R00994, EC 1.1.1.85). Catalysed by 3-isopropylmalate dehydrogenase: 111020932.
* 2,5-Dioxopentanoate <=> 2-Oxoglutarate. 2,5-Dioxopentanoate + NADP+ + H2O <=> 2-Oxoglutarate + NADPH + H+ (R00264, EC 1.2.1.3). Catalysed by aldehyde dehydrogenase (NAD+): ALDH3H1, ALDH2B4, ALDH3F1, 111017407, 111025564.
* GMP <=> Guanosine. GMP + H2O <=> Guanosine + Orthophosphate (R01227, EC 3.1.3.5). Catalysed by 5'/3'-nucleotidase: 111009400, 111020355.
* Canthaxanthin <=> Phoenicoxanthin. Canthaxanthin + 2 Reduced ferredoxin + H+ + Oxygen <=> Phoenicoxanthin + 2 Oxidized ferredoxin + H2O (R07568, EC 1.14.15.24). Catalysed by beta-carotene 3-hydroxylase: 111011750, 111025906.
* Phoenicoxanthin <=> Astaxanthin. Phoenicoxanthin + 2 Reduced ferredoxin + H+ + Oxygen <=> Astaxanthin + 2 Oxidized ferredoxin + H2O (R07572, EC 1.14.15.24). Catalysed by beta-carotene 3-hydroxylase: 111011750, 111025906.
* L-Arogenate <=> L-Tyrosine. L-Arogenate + NADP+ <=> L-Tyrosine + CO2 + NADPH + H+ (R00733, EC 1.3.1.78). Catalysed by arogenate dehydrogenase (NADP+), plant: 111013055.
* Naringenin <=> Dihydrokaempferol. Naringenin + 2-Oxoglutarate + Oxygen <=> Dihydrokaempferol + Succinate + CO2 (R02444, EC 1.14.11.9). Catalysed by naringenin 3-dioxygenase: F3H (111014783), 111023502, 111024602.
* alpha-D-Glucose 6-phosphate <=> D-Glucose 1-phosphate. D-Glucose 1-phosphate <=> alpha-D-Glucose 6-phosphate (R00959, EC 5.4.2.2). Catalysed by phosphoglucomutase: PGM3, PGM.
* Phosphatidyl-N-methylethanolamine <=> Phosphatidyl-N-dimethylethanolamine. S-Adenosyl-L-methionine + Phosphatidyl-N-methylethanolamine <=> S-Adenosyl-L-homocysteine + Phosphatidyl-N-dimethylethanolamine (R03424, EC 2.1.1.71). Catalysed by phosphatidyl-N-methylethanolamine N-methyltransferase: PLMT (111020909).
* Phosphatidyl-N-dimethylethanolamine <=> Phosphatidylcholine. S-Adenosyl-L-methionine + Phosphatidyl-N-dimethylethanolamine <=> S-Adenosyl-L-homocysteine + Phosphatidylcholine (R01320, EC 2.1.1.71). Catalysed by phosphatidyl-N-methylethanolamine N-methyltransferase: PLMT.
* L-Glutamate 5-semialdehyde <=> L-Glutamate. L-Glutamate 5-semialdehyde + NADP+ + H2O <=> L-Glutamate + NADPH + H+ (R13148, EC 1.2.1.88). Catalysed by 1-pyrroline-5-carboxylate dehydrogenase: ALDH12A1 (111008824).
* N-Acetyl-D-glucosamine <=> N-Acetyl-D-glucosamine 6-phosphate. ATP + N-Acetyl-D-glucosamine <=> ADP + N-Acetyl-D-glucosamine 6-phosphate (R01201, EC 2.7.1.59). Catalysed by N-acetylglucosamine kinase: 111008237, 111019379.
* D-Mannose <=> D-Mannose 6-phosphate. ATP + D-Mannose <=> ADP + D-Mannose 6-phosphate (R01326, EC 2.7.1.1). Catalysed by hexokinase: HKL3, HXK2, HXK3, 111020661, 111021608, HXK1.
* Lactosylceramide <=> Globotriaosylceramide. UDP-D-galactose + Lactosylceramide <=> UDP + Globotriaosylceramide (R05960, EC 2.4.1.228). Catalysed by lactosylceramide 4-alpha-galactosyltransferase: 111010894, 111014925.
* UDP-glucuronate <=> UDP-D-galacturonate (R01385, EC 5.1.3.6). Catalysed by UDP-glucuronate 4-epimerase: 111011550, GAE4 (111016152), 111020405.
* Hexadecanoic acid <=> Palmitoyl-CoA. ATP + Hexadecanoic acid + CoA <=> AMP + Palmitoyl-CoA + Diphosphate (R01280, EC 6.2.1.3). Catalysed by long-chain-fatty-acid---CoA ligase: LACS8 (111007680), 111008230, 111009493, 111015238, 111016178, LACS2 (111017256), LACS9 (111022123), 111023830.
* Ubiquinone + NADH + H+ => Ubiquinol + NAD+. Ubiquinone + NADH + H+ + 4 H+ <=> Ubiquinol + NAD+ + 4 H+ (R11945, EC 7.1.1.2). Catalysed by NADH-ubiquinone oxidoreductase chain 2: 111025687; NADH dehydrogenase (ubiquinone) Fe-S protein 1: EMB1467 (111013230); NADH dehydrogenase (ubiquinone) Fe-S protein 7: 111008644; NADH dehydrogenase (ubiquinone) Fe-S protein 8: 111007833; NADH dehydrogenase (ubiquinone) flavoprotein 1: CI51 (111004804); NADH dehydrogenase (ubiquinone) flavoprotein 2: 111020992; NAD(P)H-quinone oxidoreductase subunit 1: ndhA (36165302); NAD(P)H-quinone oxidoreductase subunit 2: ndhB (36165280), ndhB (36165317); NAD(P)H-quinone oxidoreductase subunit 3: ndhC (36165235); NAD(P)H-quinone oxidoreductase subunit 4: ndhD (36165297); NAD(P)H-quinone oxidoreductase subunit 4L: ndhE (36165299); NAD(P)H-quinone oxidoreductase subunit 5: ndhF (36165293); NAD(P)H-quinone oxidoreductase subunit 6: ndhG (36165300); NAD(P)H-quinone oxidoreductase subunit H: ndhH (36165303); NAD(P)H-quinone oxidoreductase subunit I: ndhI (36165301); NAD(P)H-quinone oxidoreductase subunit J: ndhJ (36165234); NAD(P)H-quinone oxidoreductase subunit K: ndhK (36165232).
* Ubiquinone + Succinate <=> Ubiquinol + Fumarate (R13223, EC 1.3.5.1). Catalysed by succinate dehydrogenase (ubiquinone) flavoprotein subunit: SDH1-1; succinate dehydrogenase (ubiquinone) iron-sulfur subunit: SDH2-3, 111021478.
* D-Ribose 5-phosphate <=> 5-Phospho-alpha-D-ribose 1-diphosphate. ATP + D-Ribose 5-phosphate <=> AMP + 5-Phospho-alpha-D-ribose 1-diphosphate (R01049, EC 2.7.6.1). Catalysed by ribose-phosphate pyrophosphokinase: 111022669, PRS2 (111025838).
* (Glc)3 (GlcNAc)2 (Man)9 (PP-Dol)1 + Protein asparagine <=> Dolichyl diphosphate + (Glc)3 (GlcNAc)2 (Man)9 (Asn)1. Protein asparagine + G00008 <=> Dolichyl diphosphate + G00009 (R05976, EC 2.4.99.18). Catalysed by dolichyl-diphosphooligosaccharide---protein glycosyltransferase: STT3B (111008722), STT3A (111014570), 111025784; dolichyl-diphosphooligosaccharide---protein glycosyltransferase subunit 1 (ribophorin I): 111020718, 111024130; dolichyl-diphosphooligosaccharide---protein glycosyltransferase subunit 2 (ribophorin II): HAP6 (111022219); dolichyl-diphosphooligosaccharide---protein glycosyltransferase subunit DAD1/OST2: DAD2 (111014909); dolichyl-diphosphooligosaccharide---protein glycosyltransferase subunit DDOST/WBP1: DGL1 (111017226).
* ADP + Orthophosphate <=> ATP + H2O. ATP + H2O <=> ADP + Orthophosphate (R00086, EC 3.6.1.15, 3.6.1.5). Catalysed by apyrase: 111014161; nucleoside-triphosphatase: 111014875; apyrase: 111021140, 111021142, 111023164.
* Plastoquinol + Oxidized plastocyanin => Plastoquinone + Reduced plastocyanin. Plastoquinol + 2 Oxidized plastocyanin + 2 H+ <=> Plastoquinone + 2 Reduced plastocyanin + 4 H+ (R03817, EC 7.1.1.6). Catalysed by cytochrome b6-f complex iron-sulfur subunit: PETC (111008042).
* Plastoquinone + H2O => Plastoquinol + Oxygen. 2 H2O + 2 Plastoquinone + 4 hn <=> Oxygen + 2 Plastoquinol (R09503, EC 1.10.3.9). Catalysed by photosystem II P680 reaction center D1 protein: psbA (36165195); photosystem II P680 reaction center D2 protein: psbD (36165219).
* Reduced plastocyanin + Oxidized ferredoxin => Oxidized plastocyanin + Reduced ferredoxin. Reduced plastocyanin + Oxidized ferredoxin + hn <=> Oxidized plastocyanin + Reduced ferredoxin (R09542, EC 1.97.1.12). Catalysed by photosystem I P700 chlorophyll a apoprotein A1: psaA (36165225); photosystem I P700 chlorophyll a apoprotein A2: psaB (36165227); photosystem I iron-sulfur center: psaC (36165298).
* D-Ribose 5-phosphate + D-Glyceraldehyde 3-phosphate + L-Glutamine <=> Pyridoxal phosphate. D-Ribose 5-phosphate + D-Glyceraldehyde 3-phosphate + L-Glutamine <=> Pyridoxal phosphate + L-Glutamate + 3 H2O + Orthophosphate (R10089, EC 4.3.3.6). Catalysed by pyridoxal 5'-phosphate synthase pdxS subunit: RSR4 (111014984), 111015088; pyridoxal 5'-phosphate synthase pdxT subunit: PDX2 (111011333).
* L-Lysine <=> N6-(L-1,3-Dicarboxypropyl)-L-lysine. N6-(L-1,3-Dicarboxypropyl)-L-lysine + NADP+ + H2O <=> L-Lysine + 2-Oxoglutarate + NADPH + H+ (R00716, EC 1.5.1.8). Catalysed by alpha-aminoadipic semialdehyde synthase: 111016508.
* N6-(L-1,3-Dicarboxypropyl)-L-lysine <=> L-2-Aminoadipate 6-semialdehyde. N6-(L-1,3-Dicarboxypropyl)-L-lysine + NAD+ + H2O <=> L-Glutamate + L-2-Aminoadipate 6-semialdehyde + NADH + H+ (R02313, EC 1.5.1.9). Catalysed by alpha-aminoadipic semialdehyde synthase: 111016508.
* L-2-Aminoadipate 6-semialdehyde <=> L-2-Aminoadipate. L-2-Aminoadipate 6-semialdehyde + NAD+ + H2O <=> L-2-Aminoadipate + NADH + H+ (R03102, EC 1.2.1.31). Catalysed by aldehyde dehydrogenase family 7 member A1: ALDH7B4.
* L-2-Aminoadipate 6-semialdehyde <=> L-2-Aminoadipate. L-2-Aminoadipate 6-semialdehyde + NADP+ + H2O <=> L-2-Aminoadipate + NADPH + H+ (R03103, EC 1.2.1.31). Catalysed by aldehyde dehydrogenase family 7 member A1: ALDH7B4.
* 2-Oxoadipate <=> Glutaryl-CoA. 2-Oxoadipate + CoA + NAD+ <=> Glutaryl-CoA + CO2 + NADH + H+ (R01933, EC 1.2.1.-). Catalysed by dihydrolipoyl dehydrogenase: 111009118, 111009711; 2-oxoglutarate dehydrogenase E2 component (dihydrolipoamide succinyltransferase): 111010406.
* Malonyl-[acyl-carrier protein] + Hexadecanoyl-[acp] <=> 3-Oxostearoyl-[acp]. Hexadecanoyl-[acp] + Malonyl-[acyl-carrier protein] <=> 3-Oxostearoyl-[acp] + Acyl-carrier protein + CO2 (R07762, EC 2.3.1.179). Catalysed by 3-oxoacyl-[acyl-carrier-protein] synthase II: KASI, 111016524, 111018117, 111021861.
* 3-Oxostearoyl-[acp] <=> (3R)-3-Hydroxyoctadecanoyl-[acyl-carrier protein]. 3-Oxostearoyl-[acp] + NADPH + H+ <=> (3R)-3-Hydroxyoctadecanoyl-[acyl-carrier protein] + NADP+ (R07763, EC 1.1.1.100). Catalysed by 3-oxoacyl-[acyl-carrier protein] reductase: 111004877, 111022892.
* (3R)-3-Hydroxyoctadecanoyl-[acyl-carrier protein] <=> (2E)-Octadecenoyl-[acp]. (3R)-3-Hydroxyoctadecanoyl-[acyl-carrier protein] <=> (2E)-Octadecenoyl-[acp] + H2O (R07764, EC 2.3.1.-, 4.2.1.-). Catalysed by 3-hydroxyacyl-[acyl-carrier-protein] dehydratase: 111008425.
* (2E)-Octadecenoyl-[acp] <=> Octadecanoyl-[acyl-carrier protein]. (2E)-Octadecenoyl-[acp] + NADH + H+ <=> Octadecanoyl-[acyl-carrier protein] + NAD+ (R07765, EC 1.3.1.9). Catalysed by enoyl-[acyl-carrier protein] reductase I: 111021238, 111021451.
* Octadecanoyl-[acyl-carrier protein] <=> Octadecanoic acid. Octadecanoyl-[acyl-carrier protein] + H2O <=> Acyl-carrier protein + Octadecanoic acid (R08163, EC 3.1.2.14). Catalysed by fatty acyl-ACP thioesterase A: 111016652.
* Octanoyl-[acp] <=> Octanoic acid. Octanoyl-[acp] + H2O <=> Acyl-carrier protein + Octanoic acid (R08157, EC 3.1.2.21). Catalysed by fatty acyl-ACP thioesterase B: 111012889, 111014514, 111025297.
* Decanoyl-[acp] <=> Decanoic acid. Decanoyl-[acp] + H2O <=> Acyl-carrier protein + Decanoic acid (R08158, EC 3.1.2.21). Catalysed by fatty acyl-ACP thioesterase B: 111012889, 111014514, 111025297.
* Tetradecanoyl-[acp] <=> Tetradecanoic acid. Tetradecanoyl-[acp] + H2O <=> Acyl-carrier protein + Tetradecanoic acid (R08159, EC 3.1.2.14). Catalysed by fatty acyl-ACP thioesterase B: 111012889, 111014514, 111025297.
* Hexadecanoyl-[acp] <=> Hexadecanoic acid. Hexadecanoyl-[acp] + H2O <=> Acyl-carrier protein + Hexadecanoic acid (R01706, EC 3.1.2.14). Catalysed by fatty acyl-ACP thioesterase B: 111012889, 111014514, 111025297.
* Hexadecanoic acid <=> Palmitoyl-CoA. Palmitoyl-CoA + H2O <=> CoA + Hexadecanoic acid (R01274, EC 3.1.2.2, 3.1.2.22). Catalysed by acyl-coenzyme A thioesterase 1/2/4: 111016341; palmitoyl-protein thioesterase: 111024108, 111024667, 111024673, 111024678, 111024688, 111024947, 111025893, 111025894, 111025895.
* Palmitoyl-CoA + Retinol <=> CoA + Retinyl palmitate (R02367, EC 2.3.1.76). Catalysed by diacylglycerol O-acyltransferase 1: TAG1.
* Retinol <=> Retinal. Retinol + NAD+ <=> Retinal + NADH + H+ (R02124, EC 1.1.1.1). Catalysed by alcohol dehydrogenase: 111009049, 111024893; S-(hydroxymethyl)glutathione dehydrogenase / alcohol dehydrogenase: 111014031, 111014078, 111020255, 111020365, HOT5 (111024194).
* Links beta-Carotene and Zeaxanthin. beta-Carotene + 4 Reduced ferredoxin + 2 H+ + 2 Oxygen <=> Zeaxanthin + 4 Oxidized ferredoxin + 2 H2O (R09747, EC 1.14.15.24). Catalysed by beta-carotene 3-hydroxylase: 111011750, 111025906.
* Links Retinol and Retinyl ester. Acyl-CoA + Retinol <=> CoA + Retinyl ester (R02366, EC 2.3.1.76). Catalysed by diacylglycerol O-acyltransferase 1: TAG1.
* 11-cis-Retinol <=> 11-cis-Retinyl palmitate. Palmitoyl-CoA + 11-cis-Retinol <=> CoA + 11-cis-Retinyl palmitate (R08381, EC 2.3.1.76). Catalysed by diacylglycerol O-acyltransferase 1: TAG1.
* Retinol <=> Retinal. Retinol + NADP+ <=> Retinal + NADPH + H+ (R08379, EC 1.1.1.300). Catalysed by dehydrogenase/reductase SDR family member 4: IBR1 (111012595); retinol dehydrogenase 12: 111014975.
* Hexadecanoic acid <=> 16-Hydroxypalmitate. Hexadecanoic acid + [Reduced NADPH---hemoprotein reductase] + Oxygen <=> 16-Hydroxypalmitate + [Oxidized NADPH---hemoprotein reductase] + H2O (R09451, EC 1.14.14.80, 1.14.-.-). Catalysed by fatty acid omega-hydroxylase: CYP86A7 (111023447); long-chain fatty acid omega-monooxygenase: CYP704B1 (111023497).
* CoA <=> Acyl-carrier protein. CoA + Apo-[acyl-carrier protein] <=> Adenosine 3',5'-bisphosphate + Acyl-carrier protein (R01625, EC 2.7.8.-). Catalysed by 4'-phosphopantetheinyl transferase: 111018594, 111018686.
* Pantetheine 4'-phosphate <=> Dephospho-CoA. Dephospho-CoA + H2O <=> Pantetheine 4'-phosphate + AMP (R03036, EC 3.6.1.9). Catalysed by ectonucleotide pyrophosphatase/phosphodiesterase family member 1/3: 111021915.
* Hexadecanoyl-[acp] <=> Hexadecenoyl-[acyl-carrier protein]. Hexadecanoyl-[acp] + 2 Reduced ferredoxin + Oxygen + 2 H+ <=> Hexadecenoyl-[acyl-carrier protein] + 2 Oxidized ferredoxin + 2 H2O (R08161, EC 1.14.19.2). Catalysed by acyl-[acyl-carrier protein] desaturase: 111004796, 111014172.
* Hexadecenoyl-[acyl-carrier protein] <=> (9Z)-Hexadecenoic acid. Hexadecenoyl-[acyl-carrier protein] + H2O <=> Acyl-carrier protein + (9Z)-Hexadecenoic acid (R08162, EC 3.1.2.14). Catalysed by fatty acyl-ACP thioesterase A: 111016652.
* Acetyl-CoA <=> Malonyl-CoA. Malonyl-CoA <=> Acetyl-CoA + CO2 (R00233, EC 4.1.1.9). Catalysed by malonyl-CoA decarboxylase: 111012671.
* Malonyl-CoA <=> Very-long-chain 3-oxoacyl-CoA. Very-long-chain acyl-CoA + Malonyl-CoA <=> Very-long-chain 3-oxoacyl-CoA + CO2 + CoA (R10825, EC 2.3.1.199). Catalysed by 3-ketoacyl-CoA synthase: 111007764, KCS10 (111008051), KCS20 (111009272), 111010111, 111010122, 111011424, 111011446, 111014024, KCS11 (111014523), 111015402, KCS1 (111016318), 111019525, 111023122, KCS7 (111023789).
* Acetoacetyl-CoA <=> (S)-3-Hydroxybutanoyl-CoA. (S)-3-Hydroxybutanoyl-CoA + NADP+ <=> Acetoacetyl-CoA + NADPH + H+ (R01976, EC 1.1.1.157). Catalysed by 3-hydroxybutyryl-CoA dehydrogenase: 111012899.
* Episterol <=> 5,7,24(28)-Ergostatrienol. Episterol + 2 Ferrocytochrome b5 + Oxygen + 2 H+ <=> 5,7,24(28)-Ergostatrienol + 2 Ferricytochrome b5 + 2 H2O (R07505). Catalysed by Delta7-sterol 5-desaturase: 111016898.
* 24-Methylenecholesterol <=> 24-epi-Campesterol. 24-Methylenecholesterol + NADPH + H+ <=> 24-epi-Campesterol + NADP+ (R11096, EC 1.3.1.-). Catalysed by Delta24-sterol reductase: 111019723, 111020726.
* Carnosine <=> beta-Alanyl-N(pi)-methyl-L-histidine. S-Adenosyl-L-methionine + Carnosine <=> S-Adenosyl-L-homocysteine + beta-Alanyl-N(pi)-methyl-L-histidine (R02144, EC 2.1.1.22). Catalysed by carnosine N-methyltransferase: 111008126.
* Methylmalonate <=> (R)-Methylmalonyl-CoA. Methylmalonate + CoA + ATP <=> (R)-Methylmalonyl-CoA + AMP + Diphosphate (R03383, EC 6.2.1.-). Catalysed by malonyl-CoA/methylmalonyl-CoA synthetase: AAE13 (111020569).
* Propanoyl-CoA <=> 2-Methylacetoacetyl-CoA. Propanoyl-CoA + Acetyl-CoA <=> CoA + 2-Methylacetoacetyl-CoA (R00927, EC 2.3.1.16). Catalysed by acetyl-CoA acyltransferase 1: 111009640, PKT4, 111025546.
* Propanoyl-CoA <=> Enzyme N6-(S-propyldihydrolipoyl)lysine. Propanoyl-CoA + Enzyme N6-(dihydrolipoyl)lysine <=> CoA + Enzyme N6-(S-propyldihydrolipoyl)lysine (R10998, EC 2.3.1.168). Catalysed by 2-oxoisovalerate dehydrogenase E2 component (dihydrolipoyl transacylase): BCE2.
* L-Glutamate <=> L-Glutamine. L-Glutamine + H2O <=> L-Glutamate + Ammonia (R00256, EC 6.3.5.5). Catalysed by carbamoyl-phosphate synthase large subunit: CARB; carbamoyl-phosphate synthase small subunit: CARA.
* 2-Oxoglutaramate <=> 2-Oxoglutarate. 2-Oxoglutaramate + H2O <=> 2-Oxoglutarate + Ammonia (R00269, EC 3.5.1.3). Catalysed by omega-amidase: 111006541.
* 2-Oxoglutarate <=> L-Glutamate. 2 L-Glutamate + NAD+ <=> L-Glutamine + 2-Oxoglutarate + NADH + H+ (R00093, EC 1.4.1.14). Catalysed by glutamate synthase (NADH): GLT1 (111011404).
* L-Glutamate <=> (S)-1-Pyrroline-5-carboxylate. (S)-1-Pyrroline-5-carboxylate + NAD+ + 2 H2O <=> L-Glutamate + NADH + H+ (R00707, EC 1.2.1.88). Catalysed by 1-pyrroline-5-carboxylate dehydrogenase: ALDH12A1.
* 2-Oxoglutarate <=> L-Glutamate. L-Glutamate + NAD+ + H2O <=> 2-Oxoglutarate + Ammonia + NADH + H+ (R00243, EC 1.4.1.3). Catalysed by glutamate dehydrogenase (NAD(P)+): 111011383, 111023157, 111026031.
* Glyoxylate <=> Glycolate. Glycolate + NADP+ <=> Glyoxylate + NADPH + H+ (R00465, EC 1.1.1.79). Catalysed by glyoxylate/hydroxypyruvate reductase: 111016079, 111016253, 111025775; glyoxylate/succinic semialdehyde reductase: 111020319, 111020371.
* (4R)-4-Hydroxy-2-oxoglutarate <=> L-erythro-4-Hydroxyglutamate. L-erythro-4-Hydroxyglutamate + 2-Oxoglutarate <=> (4R)-4-Hydroxy-2-oxoglutarate + L-Glutamate (R05052, EC 2.6.1.1). Catalysed by aspartate aminotransferase, chloroplastic: ASP5; aspartate aminotransferase, cytoplasmic: ASP3; aspartate aminotransferase, mitochondrial: 111013883, ASP1.
* L-erythro-4-Hydroxyglutamate <=> L-1-Pyrroline-3-hydroxy-5-carboxylate. L-1-Pyrroline-3-hydroxy-5-carboxylate + NAD+ + 2 H2O <=> L-erythro-4-Hydroxyglutamate + NADH + H+ (R04444, EC 1.2.1.88). Catalysed by 1-pyrroline-5-carboxylate dehydrogenase: ALDH12A1.
* L-erythro-4-Hydroxyglutamate <=> L-1-Pyrroline-3-hydroxy-5-carboxylate. L-1-Pyrroline-3-hydroxy-5-carboxylate + NADP+ + 2 H2O <=> L-erythro-4-Hydroxyglutamate + NADPH + H+ (R04445, EC 1.2.1.88). Catalysed by 1-pyrroline-5-carboxylate dehydrogenase: ALDH12A1.
* L-erythro-4-Hydroxyglutamate <=> L-4-Hydroxyglutamate semialdehyde. L-erythro-4-Hydroxyglutamate + NADH + H+ <=> L-4-Hydroxyglutamate semialdehyde + NAD+ + H2O (R05051, EC 1.2.1.88). Catalysed by 1-pyrroline-5-carboxylate dehydrogenase: ALDH12A1.
* L-Serine + Glyoxylate <=> Glycine + Hydroxypyruvate. L-Serine + Pyruvate <=> Hydroxypyruvate + L-Alanine (R00585, EC 2.6.1.51). Catalysed by alanine-glyoxylate transaminase / serine-glyoxylate transaminase / serine-pyruvate transaminase: 111020673, 111021648.
* Pyridoxine <=> Pyridoxine phosphate. ATP + Pyridoxine <=> ADP + Pyridoxine phosphate (R01909, EC 2.7.1.35). Catalysed by pyridoxine kinase: SOS4 (111013237).
* Pyridoxine <=> Pyridoxine phosphate. Pyridoxine + Orthophosphate <=> Pyridoxine phosphate + H2O (R01911, EC 3.1.3.74). Catalysed by pyridoxal phosphate phosphatase PHOSPHO2: 111014454, 111016449, 111018867, 111019530.
* Glycine <=> L-Threonine. L-Threonine <=> Glycine + Acetaldehyde (R00751, EC 4.1.2.48). Catalysed by threonine aldolase: 111012941, 111024142.
* Hydrogen cyanide + L-Cysteine <=> 3-Cyano-L-alanine. L-Cysteine + Hydrogen cyanide <=> Hydrogen sulfide + 3-Cyano-L-alanine (R03524, EC 4.4.1.9). Catalysed by L-3-cyanoalanine synthase/ cysteine synthase: CYSC1.
* 3-Cyano-L-alanine <=> L-Aspartate. 3-Cyano-L-alanine + 2 H2O <=> L-Aspartate + Ammonia (R00486, EC 3.5.5.4). Catalysed by beta-cyano-L-alanine hydratase/nitrilase: 111012712.
* Acetate <=> Acetyl adenylate. ATP + Acetate <=> Diphosphate + Acetyl adenylate (R00316, EC 6.2.1.1). Catalysed by acetyl-CoA synthetase: ACS; acetate/butyrate---CoA ligase: AAE7.
* Acetyl adenylate <=> Acetyl-CoA. Acetyl adenylate + CoA <=> AMP + Acetyl-CoA (R00236, EC 6.2.1.1). Catalysed by acetyl-CoA synthetase: ACS; acetate/butyrate---CoA ligase: AAE7.
* Acetaldehyde <=> Acetate. Acetaldehyde + NAD+ + H2O <=> Acetate + NADH + H+ (R00710, EC 1.2.1.3). Catalysed by aldehyde dehydrogenase (NAD+): ALDH3H1, ALDH2B4, ALDH3F1, 111017407, 111025564; aldehyde dehydrogenase family 7 member A1: ALDH7B4.
* (R)-Lactate <=> Methylglyoxal. (R)-Lactate <=> Methylglyoxal + H2O (R09796, EC 4.2.1.130). Catalysed by D-lactate dehydratase: DJ1D (111013252).
* Pyruvate <=> (R)-Lactate. (R)-Lactate + 2 Ferricytochrome c <=> Pyruvate + 2 Ferrocytochrome c + 2 H+ (R00197, EC 1.1.2.4). Catalysed by D-lactate dehydrogenase (cytochrome): 111019345.
* Acetyl phosphate <=> Acetate. Acetyl phosphate + H2O <=> Acetate + Orthophosphate (R00317, EC 3.6.1.7). Catalysed by acylphosphatase: 111013645.
* Pyruvate <=> Acetyl-CoA. Pyruvate + CoA + NAD+ <=> Acetyl-CoA + CO2 + NADH + H+ (R00209, EC 1.2.1.104). Catalysed by pyruvate dehydrogenase E1 component subunit alpha: 111019058, 111019280, 111025558; pyruvate dehydrogenase E1 component subunit beta: 111010736, MAB1 (111017478); dihydrolipoyl dehydrogenase: 111009118, 111009711; pyruvate dehydrogenase E2 component (dihydrolipoyllysine-residue acetyltransferase): LTA3 (111006352), LTA2 (111018660), 111020275, EMB3003 (111024776).
* Pyruvate <=> (S)-Lactate. (S)-Lactate + NAD+ <=> Pyruvate + NADH + H+ (R00703, EC 1.1.1.27). Catalysed by L-lactate dehydrogenase: 111021951.
* Pyruvate <=> L-Cysteine. L-Cysteine + H2O <=> Hydrogen sulfide + Pyruvate + Ammonia (R00782, EC 4.4.1.13, 4.4.1.28). Catalysed by cysteine-S-conjugate beta-lyase: CBL; L-cysteine desulfhydrase: 111023288.
* L-Cystine <=> Thiocysteine. L-Cystine + H2O <=> Pyruvate + Ammonia + Thiocysteine (R02408, EC 4.4.1.13). Catalysed by cysteine-S-conjugate beta-lyase: CBL.
* L-Cysteate <=> 3-Sulfopyruvate. L-Cysteate + 2-Oxoglutarate <=> 3-Sulfopyruvate + L-Glutamate (R02433, EC 2.6.1.1). Catalysed by aspartate aminotransferase, chloroplastic: ASP5; aspartate aminotransferase, cytoplasmic: ASP3; aspartate aminotransferase, mitochondrial: 111013883, ASP1.
* Pyruvate <=> Mercaptopyruvate. Mercaptopyruvate + Thioredoxin <=> Hydrogen sulfide + Pyruvate + Thioredoxin disulfide (R03105, EC 2.8.1.2). Catalysed by thiosulfate/3-mercaptopyruvate sulfurtransferase: 111017740.
* D-Cysteine <=> Pyruvate. D-Cysteine + H2O <=> Hydrogen sulfide + Ammonia + Pyruvate (R01874, EC 4.4.1.15). Catalysed by D-cysteine desulfhydrase: 111008781, 111008947, 111019685.
* 3-Sulfinylpyruvate <=> 3-Sulfino-L-alanine. 3-Sulfino-L-alanine + 2-Oxoglutarate <=> 3-Sulfinylpyruvate + L-Glutamate (R02619, EC 2.6.1.1). Catalysed by aspartate aminotransferase, chloroplastic: ASP5; aspartate aminotransferase, cytoplasmic: ASP3; aspartate aminotransferase, mitochondrial: 111013883, ASP1.
* L-Cysteine + [Enzyme]-cysteine <=> [Enzyme]-S-sulfanylcysteine. [Enzyme]-cysteine + L-Cysteine <=> [Enzyme]-S-sulfanylcysteine + L-Alanine (R07460, EC 2.8.1.7). Catalysed by cysteine desulfurase: NFS1 (111005592).
* 3-Sulfino-L-alanine <=> Hypotaurine. 3-Sulfino-L-alanine <=> Hypotaurine + CO2 (R02466, EC 4.1.1.15). Catalysed by glutamate decarboxylase: 111008690, GAD, 111015551, 111015677.
* Taurine <=> L-Cysteate. L-Cysteate <=> Taurine + CO2 (R01682, EC 4.1.1.15). Catalysed by glutamate decarboxylase: 111008690, GAD, 111015551, 111015677.
* Hypotaurine <=> Taurine. Hypotaurine + NADPH + H+ + Oxygen <=> Taurine + NADP+ + H2O (R12959, EC 1.8.1.-). Catalysed by dimethylaniline monooxygenase (N-oxide forming) / hypotaurine monooxygenase: 111005056, 111011173, FMO1 (111016469).
